Citrate cycle (TCA cycle) in an organism or community that the file does not name
Subsystem of Pseudomonas_E_sp_S8_bc07_testmultiplegenomes (TheMEMOLab/SalmonMicrobialGenomeAtlas_SMGA), a genome-scale metabolic model of an organism or community that the file does not name. It holds 11 reactions and 17 genes.
The model file names no subsystems; reactions are grouped by the subsystem or pathway that their identifiers have in BiGG, VMH, KEGG or MetaCyc, so a group may be only a fragment of its pathway.

1. Pyruvate carbon dioxide ligase ADP forming (R_rxn00250), EC 6.4.1.1
   ATP + Pyruvate + Bicarbonate <=> H+ + ADP + Phosphate + Oxaloacetate  (cytosol)
   Genes: Pseudomonas_E_sp._S8_bc07__testmultiplegenomes.RAST.CDS.2973 or Pseudomonas_E_sp._S8_bc07__testmultiplegenomes.RAST.CDS.4610 or Pseudomonas_E_sp._S8_bc07__testmultiplegenomes.RAST.CDS.4609

2. acetyl CoA oxaloacetate C acetyltransferase thioester hydrolysing (R_rxn00256), EC 2.3.3.1, 2.3.3.16, 2.3.3.3
   H2O + Acetyl-CoA + Oxaloacetate => H+ + CoA + Citrate  (cytosol)
   Genes: Pseudomonas_E_sp._S8_bc07__testmultiplegenomes.RAST.CDS.2622

3. citrate hydro lyase cis aconitate forming (R_rxn00974), EC 4.2.1.3, 4.2.1.4
   Citrate <=> H2O + Cis-Aconitate  (cytosol)
   Genes: Pseudomonas_E_sp._S8_bc07__testmultiplegenomes.RAST.CDS.2546 or (Pseudomonas_E_sp._S8_bc07__testmultiplegenomes.RAST.CDS.1837 or Pseudomonas_E_sp._S8_bc07__testmultiplegenomes.RAST.CDS.1836)

4. isocitrate hydro lyase cis aconitate forming (R_rxn01388), EC 4.2.1.3
   Isocitrate <=> H2O + Cis-Aconitate  (cytosol)
   Genes: Pseudomonas_E_sp._S8_bc07__testmultiplegenomes.RAST.CDS.2546 or (Pseudomonas_E_sp._S8_bc07__testmultiplegenomes.RAST.CDS.1836 or Pseudomonas_E_sp._S8_bc07__testmultiplegenomes.RAST.CDS.1837)

5. Succinate CoA ligase ADP forming (R_rxn00285), EC 6.2.1.5
   ATP + CoA + Succinate <=> ADP + Phosphate + Succinyl-CoA  (cytosol)
   Genes: Pseudomonas_E_sp._S8_bc07__testmultiplegenomes.RAST.CDS.2613 and Pseudomonas_E_sp._S8_bc07__testmultiplegenomes.RAST.CDS.2612

6. succinyl CoA enzyme N6 dihydrolipoyllysine S succinyltransferase (R_rxn01872), EC 2.3.1.61
   Succinyl-CoA + Dihydrolipoamide <=> CoA + S-Succinyldihydrolipoamide  (cytosol)
   Genes: Pseudomonas_E_sp._S8_bc07__testmultiplegenomes.RAST.CDS.2615

7. R03316 (R_rxn02376), EC 1.2.4.2
   3-Carboxy-1-hydroxypropyl-ThPP + Lipoamide <=> Thiamine diphosphate + S-Succinyldihydrolipoamide  (cytosol)
   Genes: Pseudomonas_E_sp._S8_bc07__testmultiplegenomes.RAST.CDS.2616

8. R00621 (R_rxn00441), EC 1.2.4.2
   H+ + Thiamine diphosphate + 2-Oxoglutarate => CO2 + 3-Carboxy-1-hydroxypropyl-ThPP  (cytosol)
   Genes: Pseudomonas_E_sp._S8_bc07__testmultiplegenomes.RAST.CDS.2616

9. S malate hydro lyase fumarate forming (R_rxn00799), EC 4.2.1.2
   L-Malate <=> H2O + Fumarate  (cytosol)
   Genes: (Pseudomonas_E_sp._S8_bc07__testmultiplegenomes.RAST.CDS.3507 or Pseudomonas_E_sp._S8_bc07__testmultiplegenomes.RAST.CDS.6556) or Pseudomonas_E_sp._S8_bc07__testmultiplegenomes.RAST.CDS.5993

10. Isocitrate NADP plus oxidoreductase (R_rxn01387), EC 1.1.1.42
   NADP+ + Isocitrate <=> H+ + NADPH + Oxalatosuccinate(3-)  (cytosol)
   Genes: Pseudomonas_E_sp._S8_bc07__testmultiplegenomes.RAST.CDS.316 or Pseudomonas_E_sp._S8_bc07__testmultiplegenomes.RAST.CDS.317 or Pseudomonas_E_sp._S8_bc07__testmultiplegenomes.RAST.CDS.318

11. oxalosuccinate carboxy lyase 2 oxoglutarate forming (R_rxn00199), EC 1.1.1.42, 4.1.1.-
   H+ + Oxalatosuccinate(3-) => CO2 + 2-Oxoglutarate  (cytosol)
   Genes: Pseudomonas_E_sp._S8_bc07__testmultiplegenomes.RAST.CDS.317 or Pseudomonas_E_sp._S8_bc07__testmultiplegenomes.RAST.CDS.316 or Pseudomonas_E_sp._S8_bc07__testmultiplegenomes.RAST.CDS.318